A KEGG organism pathway
Organism: Rhizobium sp. WYJ-E13 (Prokaryotes > Bacteria > Alphaproteobacteria > Rhizobium)
Genes are placed on KEGG's reference pathway by orthology. The organism may not use every step.

Reaction sequence 1:
Step 1: 5-Phospho-alpha-D-ribose 1-diphosphate <=> 1-(5-Phospho-D-ribosyl)-ATP. 1-(5-Phospho-D-ribosyl)-ATP + Diphosphate <=> ATP + 5-Phospho-alpha-D-ribose 1-diphosphate (R01071, EC 2.4.2.17). Catalysed by ATP phosphoribosyltransferase: KQ933_02005; ATP phosphoribosyltransferase regulatory subunit: KQ933_02000.
Step 2: 1-(5-Phospho-D-ribosyl)-ATP => Phosphoribosyl-AMP. 1-(5-Phospho-D-ribosyl)-ATP + H2O <=> Phosphoribosyl-AMP + Diphosphate (R04035, EC 3.6.1.31). Catalysed by phosphoribosyl-ATP pyrophosphohydrolase: KQ933_19770.
Step 3: Phosphoribosyl-AMP => 5-(5-Phospho-D-ribosylaminoformimino)-1-(5-phosphoribosyl)-imidazole-4-carboxamide. Phosphoribosyl-AMP + H2O <=> 5-(5-Phospho-D-ribosylaminoformimino)-1-(5-phosphoribosyl)-imidazole-4-carboxamide (R04037, EC 3.5.4.19). Catalysed by phosphoribosyl-AMP cyclohydrolase: hisI (KQ933_07525).
Step 4: 5-(5-Phospho-D-ribosylaminoformimino)-1-(5-phosphoribosyl)-imidazole-4-carboxamide <=> N-(5'-Phospho-D-1'-ribulosylformimino)-5-amino-1-(5''-phospho-D-ribosyl)-4-imidazolecarboxamide (R04640, EC 5.3.1.16). Catalysed by phosphoribosylformimino-5-aminoimidazole carboxamide ribotide isomerase: hisA (KQ933_19780).
Step 5: N-(5'-Phospho-D-1'-ribulosylformimino)-5-amino-1-(5''-phospho-D-ribosyl)-4-imidazolecarboxamide => D-erythro-1-(Imidazol-4-yl)glycerol 3-phosphate. N-(5'-Phospho-D-1'-ribulosylformimino)-5-amino-1-(5''-phospho-D-ribosyl)-4-imidazolecarboxamide + L-Glutamine <=> D-erythro-1-(Imidazol-4-yl)glycerol 3-phosphate + 1-(5'-Phosphoribosyl)-5-amino-4-imidazolecarboxamide + L-Glutamate (R04558, EC 4.3.2.10). Catalysed by imidazole glycerol-phosphate synthase subunit HisF: hisF (KQ933_19775); imidazole glycerol-phosphate synthase subunit HisH: hisH (KQ933_19795).
Step 6: D-erythro-1-(Imidazol-4-yl)glycerol 3-phosphate => 3-(Imidazol-4-yl)-2-oxopropyl phosphate. D-erythro-1-(Imidazol-4-yl)glycerol 3-phosphate <=> 3-(Imidazol-4-yl)-2-oxopropyl phosphate + H2O (R03457, EC 4.2.1.19). Catalysed by imidazoleglycerol-phosphate dehydratase: hisB (KQ933_19805).
Step 7: 3-(Imidazol-4-yl)-2-oxopropyl phosphate <=> L-Histidinol phosphate. L-Histidinol phosphate + 2-Oxoglutarate <=> 3-(Imidazol-4-yl)-2-oxopropyl phosphate + L-Glutamate (R03243, EC 2.6.1.9). Catalysed by histidinol-phosphate aminotransferase: KQ933_04105, hisC (KQ933_08020), hisC (KQ933_17905).
Step 8: L-Histidinol phosphate => L-Histidinol. L-Histidinol phosphate + H2O <=> L-Histidinol + Orthophosphate (R03013, EC 3.1.3.15). Catalysed by histidinol-phosphatase: hisN (KQ933_16640).
Step 9: L-Histidinol => L-Histidinal. L-Histidinol + NAD+ <=> L-Histidinal + NADH + H+ (R03012, EC 1.1.1.23). Catalysed by histidinol dehydrogenase: hisD (KQ933_01065).
Step 10: L-Histidinal => L-Histidine. L-Histidinal + H2O + NAD+ <=> L-Histidine + NADH + H+ (R01163, EC 1.1.1.23). Catalysed by histidinol dehydrogenase: hisD.

Reaction sequence 2:
Step 1: L-Histidine => Urocanate. L-Histidine <=> Urocanate + Ammonia (R01168, EC 4.3.1.3). Catalysed by histidine ammonia-lyase: KQ933_21510, KQ933_23515, hutH (KQ933_23560).
Step 2: Urocanate => 4-Imidazolone-5-propanoate. 4-Imidazolone-5-propanoate <=> Urocanate + H2O (R02914, EC 4.2.1.49). Catalysed by urocanate hydratase: KQ933_21485, KQ933_23550.
Step 3: 4-Imidazolone-5-propanoate => N-Formimino-L-glutamate. 4-Imidazolone-5-propanoate + H2O <=> N-Formimino-L-glutamate (R02288, EC 3.5.2.7). Catalysed by imidazolonepropionase: hutI (KQ933_23565).
Step 4: N-Formimino-L-glutamate => N-Formyl-L-glutamate. N-Formimino-L-glutamate + H2O <=> N-Formyl-L-glutamate + Ammonia (R02286, EC 3.5.3.13). Catalysed by formimidoylglutamate deiminase: KQ933_23570.
Step 5: N-Formyl-L-glutamate => L-Glutamate. N-Formyl-L-glutamate + H2O <=> Formate + L-Glutamate (R00525, EC 3.5.1.68). Catalysed by N-formylglutamate deformylase: hutG (KQ933_23555).

Further reactions:
- Imidazole-4-acetaldehyde => Imidazole-4-acetate. Imidazole-4-acetaldehyde + NAD+ + H2O <=> Imidazole-4-acetate + NADH + H+ (R04065, EC 1.2.1.3). Catalysed by aldehyde dehydrogenase (NAD+): KQ933_23695, KQ933_30440, KQ933_31430, KQ933_33215.
- N-Methylhistamine => Methylimidazole acetaldehyde. N-Methylhistamine + H2O + Oxygen <=> Methylimidazole acetaldehyde + Ammonia + Hydrogen peroxide (R04674, EC 1.4.3.4). Catalysed by monoamine oxidase: KQ933_22900.

The pathway described above: Histidine metabolism - Rhizobium sp. WYJ-E13
KEGG pathway rhiw00340
Class: Metabolism > Amino acid metabolism

Modules complete in this genome:
- Histidine biosynthesis, PRPP => histidine (M00026)
- Histidine degradation, histidine => N-formiminoglutamate => glutamate (M00045)
